299767.18 (emmamglass/ProbioticsAndWomensHealth): Tyrosine metabolism
Organism: Enterobacter ludwigii
23 reactions and 27 genes.
The model file names no subsystems; reactions are grouped by the subsystem or pathway that their identifiers have in BiGG, VMH, KEGG or MetaCyc, so a group may be only a fragment of its pathway.
The model names genes by KEGG entries, such as eec:EcWSU1_00553. These are probably homologs, not this organism's own genes.

- 2-Oxohept-3-enedioate + H2O <=> 2,4-Dihydroxyhept-2-enedioate in the cytosol. rxn02883 (EC 4.2.1.-), encoded by eec:EcWSU1_00553 or bpt:Bpet2634.
- 2-Hydroxyhepta-2,4-dienedioate + H2O <=> 2,4-Dihydroxyhept-2-enedioate in the cytosol. 2,4-dihydroxyhept-2-enedioate hydro-lyase (EC 4.2.1.-), encoded by eec:EcWSU1_00553 or bpt:Bpet2634.
- Pyruvate + 4-Oxobutanoate <=> 2,4-Dihydroxyhept-2-enedioate in the cytosol. rxn01203 (EC 4.1.2.-), encoded by elg:BH714_17640.
- 3-Fumarylpyruvate + H2O => Pyruvate + H+ + Fumarate in the cytosol. 3-Fumarylpyruvate Fumarylhydrolase (EC 3.7.1.-, 3.7.1.20, 3.7.1.5), encoded by bcm:Bcenmc03_4430 or gao:A2G06_03065.
- L-Adrenaline + H2O + O2 => H2O2 + Methanamine + 3,4-Dihydroxymandelaldehyde in the cytosol. Adrenaline Oxidase (EC 1.4.3.4), encoded by sulz:C1J03_22220.
- 3,4-Dihydroxymandelaldehyde + NADH + H+ <=> 3,4-Dihydroxyphenylethyleneglycol + NAD in the cytosol. 3,4-Dihydroxyphenylglycolaldehyde Reductase (EC 1.1.1.1), encoded by gfe:Gferi_05060 or reh:H16_B0517 or elg:BH714_07705 or reh:H16_B1699 or ret:RHE_CH00460 or eec:EcWSU1_02523 or hya:HY04AAS1_1631 or elg:BH714_06850 or trb:HB776_05105 or eec:EcWSU1_02588 or acac:EYQ97_13520.
- L-Normetanephrine + H2O + O2 => 3-Methoxy-4-hydroxyphenylglycolaldehyde + NH3 + H2O2 in the cytosol. Normetanephrine Oxidase (EC 1.4.3.4), encoded by sulz:C1J03_22220.
- L-Metanephrine + H2O + O2 => H2O2 + Methanamine + 3-Methoxy-4-hydroxyphenylglycolaldehyde in the cytosol. Metanephrine Oxidase (EC 1.4.3.4), encoded by sulz:C1J03_22220.
- 3-Methoxytyramine + H2O + O2 => 3-Methoxy-4-hydroxyphenylacetaldehyde + NH3 + H2O2 in the cytosol. 3-Methoxytyramine:Oxygen Oxidoreductase (Deaminating) (Copper-Containing) (EC 1.4.3.4), encoded by sulz:C1J03_22220.
- Arterenol + H2O + O2 => NH3 + H2O2 + 3,4-Dihydroxymandelaldehyde in the cytosol. Noradrenaline Oxidase (EC 1.4.3.4), encoded by sulz:C1J03_22220.
- L-Dopa + O2 => 4-(L-Alanin-3-yl)-2-hydroxy-cis,cis-muconate 6-semialdehyde + H+ in the cytosol. 3,4-Dihydroxy-L-Phenylalanine:Oxygen 4,5-Oxidoreductase (Recyclizing) (EC 1.13.11.-, 1.13.11.29), encoded by elg:BH714_20635 or mtv:RVBD_0781.
- 3-Hydroxyphenylacetate + NADH + O2 + H+ => Homoprotocatechuate + H2O + NAD in the cytosol. 3-Hydroxyphenylacetate,NADH:oxygen oxidoreductase (3-hydroxylating) (EC 1.14.13.3, 1.14.14.9), encoded by eec:EcWSU1_00546 or eec:EcWSU1_00548.
- O2 + Homoprotocatechuate => 5-Carboxymethyl-2-hydroxymuconic semialdehyde + H+ in the cytosol. 3,4-Dihydroxyphenylacetate:oxygen 2,3-oxidoreductase (decyclizing) (EC 1.13.11.15), encoded by elg:BH714_17655.
- H2O + NAD + 5-Carboxymethyl-2-hydroxymuconic semialdehyde <=> NADH + 2 H+ + 5-Carboxymethyl-2-hydroxymuconate in the cytosol. 5-carboxymethyl-2-hydroxymuconic-semialdehyde:NAD+ oxidoreductase (EC 1.1.1.312, 1.2.1.45, 1.2.1.60), encoded by eec:EcWSU1_00556.
- 5-Carboxymethyl-2-hydroxymuconate <=> 5-Carboxy-2-oxohept-3-enedioate in the cytosol. 5-Carboxymethyl-2-Hydroxymuconate Delta2,Delta4-2-Oxo,Delta3-Isomerase (EC 5.3.3.10), encoded by elg:BH714_17650.
- H+ + 5-Carboxy-2-oxohept-3-enedioate => CO2 + 2-Hydroxyhepta-2,4-dienedioate in the cytosol. 5-Oxopent-3-ene-1,2,5-tricarboxylate carboxy-lyase (EC 4.1.1.68), encoded by elg:BH714_17665.
- 2-Oxohept-3-enedioate <=> 2-Hydroxyhepta-2,4-dienedioate in the cytosol. rxn02885 (EC 5.3.2.M1, 5.3.3.-), encoded by elg:BH714_17665.
- H+ + L-Tyrosine => CO2 + Tyramine in the cytosol. L Tyrosine Carboxy Lyase Tyramine Forming (EC 4.1.1.25, 4.1.1.28), encoded by mag:amb2852.
- Tyramine + H2O + O2 => 4-Hydroxyphenylacetaldehyde + NH3 + H2O2 in the cytosol. Tyramine:oxygen oxidoreductase(deaminating)(flavin-containing) (EC 1.4.3.21, 1.4.3.4, 1.4.3.6), encoded by sulz:C1J03_22220 or elg:BH714_06510.
- H+ + L-Dopa => Dopamine + CO2 in the cytosol. 3,4-Dihydroxy-L-Phenylalanine Carboxy-Lyase (EC 4.1.1.25, 4.1.1.28), encoded by mag:amb2852.
- Dopamine + H2O + O2 => Protocatechuatealdehyde + NH3 + H2O2 in the cytosol. 4-(2-Aminoethyl)-1,2-benzenediol:oxygen (EC 1.4.3.21, 1.4.3.4, 1.4.3.6), encoded by sulz:C1J03_22220 or elg:BH714_06510.
- 2 p-hydroxyphenylpyruvate + O2 => 2 4-Hydroxyphenylacetate + 2 CO2 in the cytosol. 4-Hydroxyphenylpyruvate:oxygen oxidoreductase (decarboxylating) (EC 1.2.3.13), no gene assigned.
- 4-Hydroxyphenylacetate + NADH + O2 + H+ => Homoprotocatechuate + H2O + NAD in the cytosol. 4-hydroxyphenylacetate,NADH:oxygen oxidoreductase (3-hydroxylating) (EC 1.14.13.3, 1.14.14.9), encoded by eec:EcWSU1_00546 or eec:EcWSU1_00548.

Genes: eec:EcWSU1_00553, bpt:Bpet2634, bcm:Bcenmc03_4430, gao:A2G06_03065, gfe:Gferi_05060, reh:H16_B0517, elg:BH714_07705, reh:H16_B1699, ret:RHE_CH00460, eec:EcWSU1_02523, hya:HY04AAS1_1631, elg:BH714_06850, trb:HB776_05105, eec:EcWSU1_02588, acac:EYQ97_13520, sulz:C1J03_22220, elg:BH714_06510, elg:BH714_20635, mtv:RVBD_0781, elg:BH714_17650, eec:EcWSU1_00546, eec:EcWSU1_00548, elg:BH714_17655, elg:BH714_17640, eec:EcWSU1_00556, mag:amb2852, elg:BH714_17665